OptFlux repository model iMM904: Pantothenate and CoA Biosynthesis
Organism: Saccharomyces cerevisiae S288C
21 reactions and 14 genes.

reaction | equation | compartment | EC | gene rule | PMID
acyl carrier protein synthase mitochondrial | CoA + H2O -> 2 H + Pantetheine 4 phosphate + Adenosine 3 5 bisphosphate | mitochondria | 3, 3.6.1.- | PPT2 | -
panthetheine phosphate adenylyltransferase | ATP + H + Pantetheine 4 phosphate -> Dephospho CoA + Diphosphate | mitochondria | 2.7.7.3 | - | -
dephospho CoA kinase mitochondrial | ATP + Dephospho CoA -> ADP + CoA + H | mitochondria | 2.7.1.24 | - | -
adenosylmethionine 8 amino 7 oxononanoate transaminase | 8 Amino 7 oxononanoate + S Adenosyl L methionine <-> S Adenosyl 4 methylthio 2 oxobutanoate + 7 8 Diaminononanoate | cytosol | 2.6.1.62 | BIO3 | -
dethiobiotin synthase | ATP + CO2 + 7 8 Diaminononanoate <-> ADP + Dethiobiotin + 3 H + Phosphate | cytosol | 6.3.3.3 | BIO4 | -
biotin synthase | Dethiobiotin + Sulfur S <-> Biotin + 2 H | cytosol | 2.8.1.6 | BIO2 | -
biotin acetyl CoA carboxylase ligase | ATP + Biotin + H -> Biotinyl 5 AMP + Diphosphate | cytosol | 6.3.4.15 | BPL1 | -
CoA hydrolase peroxisomal | CoA + H2O -> 2 H + Pantetheine 4 phosphate + Adenosine 3 5 bisphosphate | peroxisome | 3, 3.6.1.- | PCD1 | -
2 dehydropantoate 2 reductase mitochondrial | 2 Dehydropantoate + H + Nicotinamide adenine dinucleotide phosphate reduced -> NADP+ + R Pantoate | mitochondria | 1.1.1.169 | ILV5 | -
3 methyl 2 oxobutanoate hydroxymethyltransferase | 3 Methyl 2 oxobutanoate + H2O + 5 10 Methylenetetrahydrofolate -> 2 Dehydropantoate + 5 6 7 8 Tetrahydrofolate | cytosol | 2.1.2.11 | ECM31 | -
2 dehydropantoate 2 reductase | 2 Dehydropantoate + H + Nicotinamide adenine dinucleotide phosphate reduced -> NADP+ + R Pantoate | cytosol | 1.1.1.169 | PAN5 | -
pantothenate synthase | beta Alanine + ATP + R Pantoate -> AMP + H + R Pantothenate + Diphosphate | cytosol | 6.3.2.1 | PAN6 | -
pantothenate kinase | ATP + R Pantothenate -> D 4 Phosphopantothenate + ADP + H | cytosol | 2.7.1.33 | CAB1 | -
phosphopantothenate cysteine ligase | D 4 Phosphopantothenate + CTP + L Cysteine -> N R 4 Phosphopantothenoyl L cysteine + CMP + H + Diphosphate | cytosol | 6.3.2.5 | - | -
phosphopantothenoylcysteine decarboxylase | N R 4 Phosphopantothenoyl L cysteine + H -> CO2 + Pantetheine 4 phosphate | cytosol | 4.1.1.36 | - | -
pantetheine phosphate adenylyltransferase | ATP + H + Pantetheine 4 phosphate -> Dephospho CoA + Diphosphate | cytosol | 2.7.7.3 | - | -
dephospho CoA kinase | ATP + Dephospho CoA -> ADP + CoA + H | cytosol | 2.7.1.24 | - | -
poylamine oxidase | N1 Acetylspermine + H2O + O2 -> N1 Acetylspermidine + 3 Aminopropanal + Hydrogen peroxide | cytosol | 1.5.3.11 | FMS1 | -
polyamine oxidase | N1 Acetylspermidine + H2O + O2 -> 3 Aminopropanal + N Acetylputrescine + Hydrogen peroxide | cytosol | 1.5.3.11 | FMS1 | -
aldehyde dehydrogenase 3 aminopropanal NAD | 3 Aminopropanal + H2O + NAD+ -> beta Alanine + 2 H + Nicotinamide adenine dinucleotide reduced | cytosol | 1.2.1.39 | ALD2 or ALD3 | -
poylamine oxidase | H2O + O2 + Spermine -> 3 Aminopropanal + Hydrogen peroxide + Spermidine | cytosol | 1.5.3.11 | FMS1 | -

Genes: PPT2, ALD2, ALD3, BIO3, BPL1, BIO2, PCD1, BIO4, PAN5, ILV5, ECM31, PAN6, CAB1, FMS1